GCA_042849935.1 (dienerlab/2026_strain_course): oleandomycin activation/inactivation
Organism: an organism or community that the file does not name
3 reactions and 28 genes.

1. ATP phosphohydrolase (protein-secreting) (rxn00062_c0), EC 7.1.2.2
   H2O + ATP -> Phosphate + H+ + ADP  (cytosol)
   Genes: BAABZL010000001_1_258 or BAABZL010000001_1_2963 or BAABZL010000001_1_5051 or BAABZL010000001_1_1165 or BAABZL010000001_1_1530 or BAABZL010000001_1_2375 or BAABZL010000001_1_3006 or BAABZL010000001_1_3395 or BAABZL010000001_1_3467 or BAABZL010000001_1_3532 or BAABZL010000001_1_3618 or BAABZL010000001_1_3619 or BAABZL010000001_1_4144 or BAABZL010000001_1_4156 or BAABZL010000001_1_452 or BAABZL010000001_1_5402 or BAABZL010000001_1_5504 or BAABZL010000001_1_5506 or BAABZL010000001_1_5817

2. xenobiotic-transporting ATPase (rxn05641_c0), EC 7.6.2.2
   H2O [cytosol] + ATP [cytosol] + Puromycin [cytosol] -> Phosphate [cytosol] + H+ [cytosol] + ADP [cytosol] + Puromycin [extracellular space]
   Genes: BAABZL010000001_1_1202 or BAABZL010000001_1_1204 or BAABZL010000001_1_1530 or BAABZL010000001_1_2167 or BAABZL010000001_1_2168 or BAABZL010000001_1_2374 or BAABZL010000001_1_2375 or BAABZL010000001_1_3395 or BAABZL010000001_1_3396 or BAABZL010000001_1_3467 or BAABZL010000001_1_3618 or BAABZL010000001_1_3619 or BAABZL010000001_1_3771 or BAABZL010000001_1_4160 or BAABZL010000001_1_4783

3. Clavulanate-exporting ATPase (rxn18865_c0), EC 7.6.2.2
   H2O [cytosol] + ATP [cytosol] + Clavulanate [cytosol] -> Phosphate [cytosol] + H+ [cytosol] + ADP [cytosol] + Clavulanate [extracellular space]
   Genes: BAABZL010000001_1_1202 or BAABZL010000001_1_1204 or BAABZL010000001_1_1530 or BAABZL010000001_1_2167 or BAABZL010000001_1_2168 or BAABZL010000001_1_2374 or BAABZL010000001_1_2375 or BAABZL010000001_1_3395 or BAABZL010000001_1_3396 or BAABZL010000001_1_3467 or BAABZL010000001_1_3618 or BAABZL010000001_1_3619 or BAABZL010000001_1_3771 or BAABZL010000001_1_4160 or BAABZL010000001_1_4783

Genes: BAABZL010000001_1_258, BAABZL010000001_1_2963, BAABZL010000001_1_5051, BAABZL010000001_1_1165, BAABZL010000001_1_1530, BAABZL010000001_1_2375, BAABZL010000001_1_3006, BAABZL010000001_1_3395, BAABZL010000001_1_3467, BAABZL010000001_1_3532, BAABZL010000001_1_3618, BAABZL010000001_1_3619, BAABZL010000001_1_4144, BAABZL010000001_1_4156, BAABZL010000001_1_452, BAABZL010000001_1_5402, BAABZL010000001_1_5504, BAABZL010000001_1_5506, BAABZL010000001_1_5817, BAABZL010000001_1_1202, BAABZL010000001_1_1204, BAABZL010000001_1_2167, BAABZL010000001_1_2168, BAABZL010000001_1_2374, BAABZL010000001_1_3396, BAABZL010000001_1_3771, BAABZL010000001_1_4160, BAABZL010000001_1_4783